AGORA2 Streptococcus mutans 3SN1: Biotin metabolism
Organism: Streptococcus mutans 3SN1
3 reactions and 5 genes.

1. 8-amino-7-oxononanoate synthase (AOXSr), EC 2.3.1.47
   L-alanine + proton + Pimeloyl-CoA <=> 8-Amino-7-oxononanoate + Carbon dioxide + Coenzyme A  (cytosol)

2. adenosylmethionine-8-amino-7-oxononanoate transaminase (AMAOTr), EC 2.6.1.62
   8-Amino-7-oxononanoate + S-Adenosyl-L-methionine <=> S-Adenosyl-4-methylthio-2-oxobutanoate + 7,8-Diaminononanoate  (cytosol)
   Genes: 857149.3.874.peg

3. biotin-carboxyl-carrier-protein:carbon-dioxide ligase (ADP-forming) (BTNCLi)
   Holocarboxylase (biotin covalent bound to Lys residue of apoC) + ATP + Bicarbonate => ADP + Carboxybiotin-carboxyl-carrier protein + proton + hydrogenphosphate  (cytosol)
   Genes: (SMU26_RS01520 and SMU26_RS02840 and SMU26_RS02830 and unknown gene) or WP_002273257.1

Genes: 857149.3.874.peg, SMU26_RS01520, SMU26_RS02840, SMU26_RS02830, WP_002273257.1